Path2Models BMID000000142005: Selenocompound metabolism
Organism: Myxococcus fulvus (strain ATCC BAA-855 / HW-1)
12 reactions and 14 genes.
The model assigns no subsystems; reactions are grouped by the KEGG pathway of their KEGG reaction, so a group may be only a fragment of its pathway. Arrows are two-way because the pipeline did not curate directions.

- 2 H(+) + 3 H2O + 3 NADP(+) + hydrogen selenide <-> 5 H(+) + selenous acid + 3 NADPH in the intracellular. Hydrogen selenide:NADP+ oxidoreductase (EC 1.8.1.2, 1.8.1.9), encoded by LILAB_17580.
- H(+) + selenous acid + 4 glutathione <-> glutathione disulfide(2-) + 3 H2O + selenodiglutathione(2-) in the intracellular. R09367, no gene assigned.
- H2O + ATP + hydrogen selenide <-> H(+) + selenophosphate + AMP + phosphate in the intracellular. ATP:selenide, water phosphotransferase (EC 2.7.9.3), encoded by LILAB_17805 or MetaCyc_GJEO_3552_MONOMER.
- H(+) + phosphate + L-selenocysteinyl-tRNA(Sec) <-> selenophosphate + L-seryl-tRNA(Sec) in the intracellular. selenophosphate:L-seryl-tRNASec selenium transferase (EC 2.9.1.1), encoded by LILAB_24505 or MetaCyc_GJEO_4902_MONOMER.
- H(+) + L-alanine zwitterion + an oxidized electron acceptor + hydrogen selenide <-> AH2 + L-selenocysteine zwitterion in the intracellular. L-selenocysteine selenide-lyase (L-alanine-forming) (EC 4.4.1.16), encoded by LILAB_02825.
- 2 H(+) + selenic acid + ATP <-> 2 H(+) + diphosphate(3-) + adenosine 5'-phosphoselenate in the intracellular. ATP:selenate adenylyltransferase (EC 2.7.7.4), encoded by LILAB_19380 or LILAB_19385 or MetaCyc_GJEO_3873_MONOMER or MetaCyc_GJEO_3874_MONOMER.
- diphosphate(3-) + AMP + Sem-tRNA(Met) <-> L-selenomethionine + ATP + tRNA(Met) in the intracellular. Selenomethionine:tRNAMet ligase (AMP-forming) (EC 6.1.1.10), encoded by LILAB_21725.
- NH4(+) + 2-oxobutanoate + methylselenol <-> L-selenomethionine + H2O in the intracellular. Selenomethionine methanethiol-lyase (deaminating) (EC 4.4.1.1, 4.4.1.11), encoded by LILAB_17940.
- 5 H(+) + L-selenomethionine + tetrahydropteroyltri-L-glutamate(4-) <-> 5 H(+) + selenohomocysteine + 5-methyltetrahydropteroyltri-L-glutamate(4-) in the intracellular. 5-methyltetrahydropteroyltri-L-glutamate:L-selenohomocysteine Se-methyltransferase (EC 2.1.1.13, 2.1.1.14), encoded by LILAB_17655.
- 2 H(+) + NH4(+) + pyruvate + selenohomocysteine <-> 2 H(+) + L-selenocystathionine + H2O in the intracellular. Selenocystathionine L-homocysteine-lyase (deaminating) (EC 4.4.1.8), encoded by LILAB_03845.
- H2O + Se-methyl-L-selenocysteine zwitterion <-> NH4(+) + pyruvate + methylselenol in the intracellular. Se-methyl-L-selenocysteine methaneselenol-lyase (deaminating; pyruvate-forming) (EC 4.4.1.16), encoded by LILAB_02825.
- 2 H2O + 2 NADP(+) + methylselenol <-> 2 H(+) + Methylselenic acid + 2 NADPH in the intracellular. methaneselenol:NADP+ oxidoreductase (EC 1.8.1.9), encoded by LILAB_17580.

Genes: LILAB_17580, LILAB_17805, MetaCyc_GJEO_3552_MONOMER, LILAB_21725, LILAB_17940, LILAB_02825, LILAB_19380, LILAB_19385, MetaCyc_GJEO_3873_MONOMER, MetaCyc_GJEO_3874_MONOMER, LILAB_24505, MetaCyc_GJEO_4902_MONOMER, LILAB_03845, LILAB_17655